AGORA2 Streptococcus agalactiae STIR CD 22: Nucleotide sugar metabolism
Organism: Streptococcus agalactiae STIR CD 22
4 reactions and 9 genes.

- CDP-3,6-dideoxy-D-glucose ⇌ CDP-3,6-dideoxy-D-mannose in the cytosol. CDP-3,6-dideoxy-D-glucose 2-epimerase, encoded by SAG0126_RS118590 or WP_000717630.1.
- dTTP + D-Glucose 1-phosphate + proton → dTDP-glucose(2-) + Diphosphate in the cytosol. Glucose-1-Phosphate Thymidylyltransferase (EC 2.7.7.24), encoded by rfbA or SAG0126_RS0110985.
- dTDP-glucose(2-) → dTDP-4-dehydro-6-deoxy-alpha-D-glucose(2-) + Water in the cytosol. DTDPglucose 4, 6-Dehydratase (EC 4.2.1.46), encoded by SAG0126_RS117990 or WP_000134281.1 or SAG0126_RS112370.
- ATP + alpha-D-Ribose 5-phosphate ⇌ ADP + proton + D-Ribose 1,5-bisphosphate in the cytosol. ATP:D-ribose-5-phosphate 1-phosphotransferase, encoded by SAG0126_RS119530 or QOR44_RS05390.